AGORA2 Enterococcus faecalis D32: NAD metabolism
Organism: Enterococcus faecalis D32
13 reactions and 15 genes.

1. NAD Kinase (NADK), EC 2.7.1.23
   ATP + Nicotinamide adenine dinucleotide => ADP + proton + Nicotinamide adenine dinucleotide phosphate  (cytosol)
   Genes: EFD32_RS11520

2. NAD kinase (dTTP) (NADK2), EC 2.7.1.23
   dTTP + Nicotinamide adenine dinucleotide => dTDP + proton + Nicotinamide adenine dinucleotide phosphate  (cytosol)
   Genes: EFD32_RS11520

3. nicotinamide-nucleotide adenylyltransferase (NMNAT), EC 2.7.7.1, 2.7.7.18
   ATP + proton + NMN => Nicotinamide adenine dinucleotide + Diphosphate  (cytosol)
   Genes: EFD32_RS12790

4. NMN phosphatase (NMNPH), EC 3.1.3.2
   ADP + proton + NMN => ATP + N-Ribosylnicotinamide  (cytosol)
   Genes: EFD32_RS05785

5. Purine-Nucleoside Phosphorylase (PNP), EC 2.4.2.-, 2.4.2.1
   hydrogenphosphate + N-Ribosylnicotinamide <=> proton + Nicotinamide + alpha-D-Ribose 1-phosphate  (cytosol)
   Genes: (EFD32_RS00670 or EFD32_RS00675) or EFD32_RS00670 or (WP_002356180.1 or WP_002359338.1)

6. nicotinamidase (NNAM), EC 3.5.1.19
   Water + Nicotinamide => Nicotinate + Ammonium  (cytosol)
   Genes: EFD32_RS14265

7. NAPRTase (NAPRT), EC 2.4.2.11
   proton + Nicotinate + 5-Phospho-alpha-D-ribose 1-diphosphate => Nicotinate D-ribonucleotide + Diphosphate  (cytosol)
   Genes: WP_002356538.1 or EFD32_RS11325

8. Nicotinate-Nucleotide Adenylyltransferase (NNATr), EC 2.7.7.1, 2.7.7.18
   ATP + proton + Nicotinate D-ribonucleotide => Deamino-NAD+ + Diphosphate  (cytosol)
   Genes: 1206105.3.2505_4.peg

9. NAD synthase (nh3) (NADS1), EC 6.3.1.5, 6.3.5.1
   ATP + Deamino-NAD+ + Ammonium => AMP + proton + Nicotinamide adenine dinucleotide + Diphosphate  (cytosol)
   Genes: 1206105.3.2206.peg

10. NAD Synthase (Glutamine-Hydrolysing) (NADS2), EC 6.3.5.1
   ATP + Deamino-NAD+ + L-glutamine + Water => AMP + L-glutamate + proton + Nicotinamide adenine dinucleotide + Diphosphate  (cytosol)
   Genes: WP_002357271.1

11. Nicotinate-nucleotide dimethylbenzimidazole phosphoribosyltransferase (NNDMBRT), EC 2.4.2.21
   5,6-Dimethylbenzimidazole + Nicotinate D-ribonucleotide => N1-(5-Phospho-alpha-D-ribosyl)-5,6-dimethylbenzimidazole + proton + Nicotinate  (cytosol)

12. nucleotide phosphatase (NP1_r), EC 2.4.2.1
   proton + Nicotinate + alpha-D-Ribose 1-phosphate <=> Nicotinate D-ribonucleoside + hydrogenphosphate  (cytosol)
   Genes: (EFD32_RS00675 or EFD32_RS00670) or (WP_002356180.1 or WP_002359338.1)

13. NADH peroxidase (NPR)
   Hydrogen peroxide + proton + Nicotinamide adenine dinucleotide - reduced => 2 Water + Nicotinamide adenine dinucleotide  (cytosol)
   Genes: (WP_002357926.1 or EFD32_RS08310) or (WP_002357926.1 or EFD32_RS08310)

Genes: EFD32_RS11520, 1206105.3.2206.peg, WP_002357271.1, WP_002356538.1, EFD32_RS11325, EFD32_RS12790, EFD32_RS05785, EFD32_RS14265, 1206105.3.2505_4.peg, EFD32_RS00675, EFD32_RS00670, WP_002356180.1, WP_002359338.1, WP_002357926.1, EFD32_RS08310